Aflatoxin biosynthesis in Sphingobium sp. SYK-6
Subsystem of Path2Models BMID000000140477, a genome-scale metabolic model of Sphingobium sp. SYK-6. It holds 1 reaction and 6 genes.
The model assigns no subsystems; reactions are grouped by the KEGG pathway of their KEGG reaction, so a group may be only a fragment of its pathway. Arrows are two-way because the pipeline did not curate directions.

reaction | equation | compartment | EC | gene rule | PMID
Acetyl-CoA:carbon-dioxide ligase (ADP-forming) | H(+) + malonyl-CoA(5-) + ADP + phosphate <-> acetyl-CoA(4-) + ATP + bicarbonate | intracellular | 6.4.1.2 | SLG_06510 or SLG_06520 or SLG_13680 or SLG_16270 or SLG_16280 or SLG_17810 | -

Genes: SLG_06510, SLG_06520, SLG_13680, SLG_16270, SLG_16280, SLG_17810